octanoyl-[acyl-carrier protein] biosynthesis (mitochondria, yeast) in an organism or community that the file does not name
Subsystem of filtered-Reactions.tbl (DriesClose/Validation-PaRMMoSaHN), a genome-scale metabolic model of an organism or community that the file does not name. It holds 36 reactions and 6 genes.

reaction | equation | compartment | EC | gene rule | PMID
rxn05329_c0: (3R)-3-Hydroxybutanoyl-[acyl-carrier-protein] hydro-lyase | (R)-3-Hydroxybutanoyl-[acyl-carrier protein] => H2O + But-2-enoyl-[acyl-carrier protein] | cytosol | 4.2.1.59, 4.2.1.58, 4.2.1.60, 4.2.1.61 | EABAIN_02765 or EABAIN_04210 | -
rxn07981_c0: 3-hydroxyacyl-[acyl-carrier-protein] dehydratase (n-C4:0) | (R)-3-Hydroxyacyl-[acyl-carrier protein] <=> H2O + But-2-enoyl-[acyl-carrier protein] | cytosol | 4.2.1.59, 4.2.1.58, 4.2.1.60, 4.2.1.61 | EABAIN_02765 or EABAIN_04210 | -
rxn05330_c0: (3R)-3-Hydroxybutanoyl-[acyl-carrier-protein] hydro-lyase | D-3-Hydroxyhexanoyl-[acp] <=> H2O + (2E)-Hexenoyl-[acp] | cytosol | 4.2.1.59, 4.2.1.58, 4.2.1.60, 4.2.1.61 | EABAIN_02765 or EABAIN_03965 or EABAIN_04210 | -
rxn05357_c0: Hexanoyl-[acyl-carrier protein]:oxoacyl- and enoyl-reducing and thioester-hydrolysing) | H+ + NADPH + (2E)-Hexenoyl-[acp] => NADP + Hexanoyl-ACP | cytosol | 1.3.1.10, 1.3.1.104, 1.3.1.39 | EABAIN_02770 or EABAIN_03965 | -
rxn05350_c0: hexanoyl-[acyl-carrier protein]:malonyl-[acyl-carrier-protein] C-acyltransferase (decarboxylating) | H+ + Hexanoyl-ACP + Malonyl-acyl-carrierprotein- => CO2 + 3-oxooctanoyl-acp + ACP | cytosol | 2.3.1.180 | EABAIN_03965 or EABAIN_04180 or EABAIN_04200 | -
rxn05332_c0: (3R)-3-Hydroxypalmitoyl-[acyl-carrier-protein] hydro-lyase | R-3-hydroxypalmitoyl-acyl-carrierprotein- <=> H2O + (2E)-Hexadecenoyl-[acp] | cytosol | 4.2.1.59, 4.2.1.58, 4.2.1.60, 4.2.1.61 | EABAIN_02765 or EABAIN_03965 or EABAIN_04210 | -
rxn08393_c0: trans hexadecenoyl-[acp] reductase (NADPH, B-specific) | H+ + NADPH + (2E)-Hexadecenoyl-[acp] <=> NADP + Palmitoyl-ACP | cytosol | 1.3.1.10, 1.3.1.104, 1.3.1.39 | EABAIN_02770 | -
rxn08001_c0: 3-oxoacyl-[acyl-carrier-protein] synthase (n-C18:0) | H+ + Malonyl-acyl-carrierprotein- + Palmitoyl-ACP => CO2 + ACP + 3-Oxooctadecanoyl-[acyl-carrier protein] | cytosol | 2.3.1.179, 2.3.1.41 | EABAIN_04200 | -
rxn05333_c0: (3R)-3-Hydroxybutanoyl-[acyl-carrier-protein] hydro-lyase | (R)-3-Hydroxydecanoyl-[acyl-carrier protein] <=> H2O + (2E)-Decenoyl-[acp] | cytosol | 4.2.1.59, 4.2.1.58, 4.2.1.60, 4.2.1.61 | EABAIN_02765 or EABAIN_03965 or EABAIN_04210 | -
rxn05334_c0: (3R)-3-Hydroxybutanoyl-[acyl-carrier-protein] hydro-lyase | (R)-3-Hydroxyoctanoyl-[acyl-carrier protein] => H2O + (2E)-Octenoyl-[acp] | cytosol | 4.2.1.59, 4.2.1.58, 4.2.1.60, 4.2.1.61 | EABAIN_02765 or EABAIN_03965 or EABAIN_04210 | -
rxn05352_c0: Octanoyl-[acyl-carrier protein]:malonyl-CoA C-acyltransferase(decarboxylating, oxoacyl- and enoyl-reducing and thioester-hydrolysing) | H+ + NADPH + (2E)-Octenoyl-[acp] => NADP + Octanoyl-ACP | cytosol | 1.3.1.10, 1.3.1.104, 1.3.1.39 | EABAIN_02770 or EABAIN_03965 | -
rxn05343_c0: Octanoyl-[acyl-carrier protein]:malonyl-[acyl-carrier-protein] C-acyltransferase (decarboxylating) | H+ + Octanoyl-ACP + Malonyl-acyl-carrierprotein- => CO2 + 3-oxodecanoyl-acp + ACP | cytosol | 2.3.1.180 | EABAIN_03965 or EABAIN_04180 or EABAIN_04200 | -
rxn05335_c0: (3R)-3-Hydroxypalmitoyl-[acyl-carrier-protein] hydro-lyase | HMA <=> H2O + (2E)-Tetradecenoyl-[acp] | cytosol | 4.2.1.59, 4.2.1.58, 4.2.1.60, 4.2.1.61 | EABAIN_02765 or EABAIN_03965 or EABAIN_04210 | -
rxn05344_c0: Tetradecanoyl-[acyl-carrier protein]:malonyl-[acyl-carrier-protein] C-acyltransferase (decarboxylating) | H+ + Myristoyl-ACP + Malonyl-acyl-carrierprotein- => CO2 + 3-oxohexadecanoyl-acp + ACP | cytosol | 2.3.1.180 | EABAIN_03965 or EABAIN_04180 or EABAIN_04200 | -
rxn05346_c0: butyryl-[acyl-carrier protein]:malonyl-[acyl-carrier-protein] C-acyltransferase (decarboxylating) | H+ + Butyryl-ACP + Malonyl-acyl-carrierprotein- => CO2 + 3-Oxohexanoyl-[acp] + ACP | cytosol | 2.3.1.180 | EABAIN_03965 or EABAIN_04180 or EABAIN_04200 | -
rxn05348_c0: Decanoyl-[acyl-carrier protein]:malonyl-[acyl-carrier-protein] C-acyltransferase (decarboxylating) | H+ + Decanoyl-ACP + Malonyl-acyl-carrierprotein- => CO2 + 3-oxododecanoyl-acp + ACP | cytosol | 2.3.1.180 | EABAIN_03965 or EABAIN_04180 or EABAIN_04200 | -
rxn05355_c0: Dodecanoyl-[acyl-carrier protein]: malonyl-CoA C-acyltransferase(decarboxylating, oxoacyl- and enoyl-reducing and thioester-hydrolysing) | H+ + NADPH + (2E)-Dodecenoyl-[acp] => NADP + Dodecanoyl-ACP | cytosol | 1.3.1.10, 1.3.1.104, 1.3.1.39 | EABAIN_02770 or EABAIN_03965 | -
rxn05345_c0: dodecanoyl-[acyl-carrier-protein]:malonyl-[acyl-carrier-protein] C-acyltransferase (decarboxylating) | H+ + Dodecanoyl-ACP + Malonyl-acyl-carrierprotein- => CO2 + 3-oxotetradecanoyl-acp + ACP | cytosol | 2.3.1.180 | EABAIN_03965 or EABAIN_04180 or EABAIN_04200 | -
rxn05995_c0: Acyl-[acyl-carrier protein]:NADP+ oxidoreductase (A-specific) | H+ + NADPH + trans-2,3-Dehydroacyl-[acyl-carrier protein] => NADP + Acyl-[acyl-carrier protein] | cytosol | 1.3.1.10, 1.3.1.104, 1.3.1.39 | EABAIN_02770 | -
rxn06698_c0: (3R)-3-Hydroxypalmitoyl-[acyl-carrier protein] hydro-lyase | R-3-hydroxypalmitoyl-acyl-carrierprotein- <=> H2O + 2-Hexadecenoyl-[acyl-carrier protein] | cytosol | 4.2.1.59, 4.2.1.58, 4.2.1.60, 4.2.1.61 | EABAIN_02765 or EABAIN_04210 | -
rxn07976_c0: 3-hydroxyacyl-[acyl-carrier-protein] dehydratase (n-C12:1) | (R)-3-hydroxy-cis-dodec-5-enoyl-[acyl-carrier protein] => H2O + trans-3-cis-5-dodecenoyl-[acyl-carrier protein] | cytosol | 4.2.1.59, 4.2.1.58, 4.2.1.60, 4.2.1.61 | EABAIN_02765 or EABAIN_04210 | -
rxn07977_c0: 3-hydroxyacyl-[acyl-carrier-protein] dehydratase (n-C14:1) | (R)-3-hydroxy-cis-myristol-7-eoyl-[acyl-carrier protein] => H2O + trans-3-cis-7-myristoleoyl-[acyl-carrier protein] | cytosol | 4.2.1.59, 4.2.1.58, 4.2.1.60, 4.2.1.61 | EABAIN_02765 or EABAIN_04210 | -
rxn07978_c0: 3-hydroxyacyl-[acyl-carrier-protein] dehydratase (n-C16:1) | (R)-3-hydroxy-cis-palm-9-eoyl-[acyl-carrier protein] => H2O + trans-3-cis-9-palmitoleoyl-[acyl-carrier protein] | cytosol | 4.2.1.59, 4.2.1.58, 4.2.1.60, 4.2.1.61 | EABAIN_02765 or EABAIN_04210 | -
rxn07979_c0: 3-hydroxyacyl-[acyl-carrier-protein] dehydratase (n-C18:0) | R-3-Hydroxyoctadecanoyl-acyl-carrierprotein- => H2O + trans-octadec-2-enoyl-[acyl-carrier protein] | cytosol | 4.2.1.59, 4.2.1.58, 4.2.1.60, 4.2.1.61 | EABAIN_02765 or EABAIN_04210 | -
rxn07980_c0: 3-hydroxyacyl-[acyl-carrier-protein] dehydratase (n-C18:1) | (R)-3-hydroxy-cis-vacc-11-enoyl-[acyl-carrier protein] => H2O + trans-3-cis-11-vacceoyl-[acyl-carrier protein] | cytosol | 4.2.1.59, 4.2.1.58, 4.2.1.60, 4.2.1.61 | EABAIN_02765 or EABAIN_04210 | -
rxn07997_c0: 3-oxoacyl-[acyl-carrier-protein] synthase (n-C12:1) | H+ + Malonyl-acyl-carrierprotein- + cis-dec-3-enoyl-[acyl-carrier protein] => CO2 + ACP + 3-oxo-cis-dodec-5-enoyl-[acyl-carrier protein] | cytosol | 2.3.1.179, 2.3.1.41 | EABAIN_04200 | -
rxn07998_c0: 3-oxoacyl-[acyl-carrier-protein] synthase (n-C14:1) | H+ + Malonyl-acyl-carrierprotein- + cis-dodec-5-enoyl-[acyl-carrier protein] => CO2 + ACP + 3-oxo-cis-myristol-7-eoyl-[acyl-carrier protein] | cytosol | 2.3.1.179, 2.3.1.41 | EABAIN_04200 | -
rxn08000_c0: 3-oxoacyl-[acyl-carrier-protein] synthase (n-C16:1) | H+ + Malonyl-acyl-carrierprotein- + Tetradecenoyl-ACP => CO2 + ACP + 3-oxo-cis-palm-9-eoyl-[acyl-carrier protein] | cytosol | 2.3.1.179, 2.3.1.41 | EABAIN_04200 | -
rxn08002_c0: 3-oxoacyl-[acyl-carrier-protein] synthase (n-C18:1) | H+ + Malonyl-acyl-carrierprotein- + Hexadecenoyl-ACP => CO2 + ACP + 3-oxo-cis-vacc-11-enoyl-[acyl-carrier protein] | cytosol | 2.3.1.179, 2.3.1.41 | EABAIN_04200 | -
rxn13667_c0: b-ketoacyl synthetase (Iso-C14:0) | 12 H+ + 8 NADPH + 4 Malonyl-acyl-carrierprotein- + Iso-C6:0 ACP => 4 H2O + 4 CO2 + 8 NADP + 4 ACP + Iso-C14:0 ACP | cytosol | 2.3.1.179, 2.3.1.41 | EABAIN_04200 | -
rxn13668_c0: b-ketoacyl synthetase (Iso-C15:0) | 12 H+ + 8 NADPH + 4 Malonyl-acyl-carrierprotein- + Iso-C7:0 ACP => 4 H2O + 4 CO2 + 8 NADP + 4 ACP + iso-C15:0 ACP | cytosol | 2.3.1.179, 2.3.1.41 | EABAIN_04200 | -
rxn13669_c0: b-ketoacyl synthetase (C15:0) | 15 H+ + 10 NADPH + 5 Malonyl-acyl-carrierprotein- + Fatty Acid (n-C5:0 ACP) => 5 H2O + 5 CO2 + 10 NADP + 5 ACP + pentadecanoyl-ACP (n-C15:0ACP) | cytosol | 2.3.1.179, 2.3.1.41 | EABAIN_04200 | -
rxn13671_c0: b-ketoacyl synthetase (Iso-C16:0) | 15 H+ + 10 NADPH + 5 Malonyl-acyl-carrierprotein- + Iso-C6:0 ACP => 5 H2O + 5 CO2 + 10 NADP + 5 ACP + Iso-C16:0 ACP | cytosol | 2.3.1.179, 2.3.1.41 | EABAIN_04200 | -
rxn13673_c0: b-ketoacyl synthetase (C17:0) | 18 H+ + 12 NADPH + 6 Malonyl-acyl-carrierprotein- + Fatty Acid (n-C5:0 ACP) => 6 H2O + 6 CO2 + 12 NADP + 6 ACP + heptadecanoyl-ACP (n-C17:0ACP) | cytosol | 2.3.1.179, 2.3.1.41 | EABAIN_04200 | -
rxn27984_c0: MALONYL-ACPDECARBOX-RXN | H+ + Malonyl-acyl-carrierprotein- => CO2 + Acetyl-ACP | cytosol | 2.3.1.179, 2.3.1.41 | EABAIN_04200 | -
rxn05347_c0: Acyl-[acyl-carrier-protein]:malonyl-[acyl-carrier-protein] C-acyltransferase (decarboxylating) | H+ + Malonyl-acyl-carrierprotein- + Acetyl-ACP => CO2 + Acetoacetyl-ACP + ACP | cytosol | 2.3.1.180 | EABAIN_03965 or EABAIN_04180 or EABAIN_04200 | -

Genes: EABAIN_02765, EABAIN_04210, EABAIN_03965, EABAIN_04180, EABAIN_04200, EABAIN_02770